One subsystem of H. lacustris strain haep (asaldivar93/haematococcus_lacustris), a genome-scale metabolic model of an organism or community that the file does not name: 21 reactions and 5 genes.

1. 3-oxoacyl-[acyl-carrier-protein] reductase (n-C10:0), EC 1.1.1.100, 2.3.1.-, 2.3.1.85
   3-Oxodecanoyl-[acyl-carrier protein] + H+ + NADPH <=> (R)-3-Hydroxydecanoyl-[acyl-carrier protein] + NADP+  (chloroplast)
   Genes: KAL6755339.1

2. 3-oxoacyl-[acyl-carrier-protein] reductase (n-C12:0), EC 1.1.1.100, 2.3.1.-, 2.3.1.85
   3-Oxododecanoyl-[acyl-carrier protein] + H+ + NADPH <=> (R)-3-Hydroxydodecanoyl-[acyl-carrier protein] + NADP+  (chloroplast)
   Genes: KAL6755339.1

3. 3-oxoacyl-[acyl-carrier-protein] reductase (n-C14:0), EC 1.1.1.100, 2.3.1.-, 2.3.1.85
   3-Oxotetradecanoyl-[acyl-carrier protein] + H+ + NADPH <=> (R)-3-Hydroxytetradecanoyl-[acyl-carrier protein] + NADP+  (chloroplast)
   Genes: KAL6755339.1

4. 3-oxoacyl-[acyl-carrier-protein] reductase (n-C16:0), EC 1.1.1.100, 2.3.1.-, 2.3.1.85
   3-Oxohexadecanoyl-[acyl-carrier protein] + H+ + NADPH <=> R-3-hydroxypalmitoyl-[acyl-carrier protein] + NADP+  (chloroplast)
   Genes: KAL6755339.1

5. 3-oxoacyl-[acyl-carrier-protein] reductase (n-C18:0), EC 1.1.1.100
   3-Oxooctadecanoyl-[acyl-carrier protein] + H+ + NADPH => (R)-3-Hydroxyoctadecanoyl-[acyl-carrier protein] + NADP+  (chloroplast)
   Genes: KAL6755339.1

6. 3-oxoacyl-[acyl-carrier-protein] reductase ((11Z)-n-C18:1), EC 1.1.1.100
   3-oxo-cis-vacc-11-enoyl-[acyl-carrier protein] + H+ + NADPH => (R)-3-hydroxy-cis-vacc-11-enoyl-[acyl-carrier protein] + NADP+  (chloroplast)
   Genes: KAL6755339.1

7. 3-oxoacyl-[acyl-carrier-protein] reductase (n-C4:0), EC 1.1.1.100
   Acetoacetyl-ACP + H+ + NADPH <=> (R)-3-Hydroxybutanoyl-[acyl-carrier protein] + NADP+  (chloroplast)
   Genes: KAL6755339.1

8. 3-oxoacyl-[acyl-carrier-protein] reductase (n-C6:0), EC 1.1.1.100, 2.3.1.-, 2.3.1.85
   3-Oxohexanoyl-[acyl-carrier protein] + H+ + NADPH <=> (R)-3-Hydroxyhexanoyl-[acyl-carrier protein] + NADP+  (chloroplast)
   Genes: KAL6755339.1

9. 3-oxoacyl-[acyl-carrier-protein] reductase (n-C8:0), EC 1.1.1.100, 2.3.1.-, 2.3.1.85
   3-Oxooctanoyl-[acyl-carrier protein] + H+ + NADPH <=> (R)-3-Hydroxyoctanoyl-[acyl-carrier protein] + NADP+  (chloroplast)
   Genes: KAL6755339.1

10. enoyl-[acyl-carrier-protein] reductase (NADH) (n-C10:0), EC 2.3.1.-
   H+ + NADH + trans-Dec-2-enoyl-[acyl-carrier protein] => Decanoyl-ACP (n-C10:0ACP) + NAD+  (chloroplast)
   Genes: KAL6752563.1

11. enoyl-[acyl-carrier-protein] reductase (NADH) (n-C12:0), EC 2.3.1.-
   H+ + NADH + trans-Dodec-2-enoyl-[acyl-carrier protein] => Dodecanoyl-ACP (n-C12:0ACP) + NAD+  (chloroplast)
   Genes: KAL6752563.1

12. enoyl-[acyl-carrier-protein] reductase (NADH) (n-C14:0), EC 2.3.1.-
   H+ + NADH + trans-Tetradec-2-enoyl-[acyl-carrier protein] => Myristoyl-ACP (n-C14:0ACP) + NAD+  (chloroplast)
   Genes: KAL6752563.1

13. enoyl-[acyl-carrier-protein] reductase (NADH) (n-C16:0), EC 1.3.1.9
   H+ + NADH + trans-Hexadec-2-enoyl-[acyl-carrier protein] => NAD+ + Palmitoyl-ACP (n-C16:0ACP)  (chloroplast)
   Genes: KAL6752563.1

14. enoyl-[acyl-carrier-protein] reductase (NADH) (n-C18:0), EC 1.3.1.9
   H+ + NADH + trans-octadec-2-enoyl-[acyl-carrier protein] => NAD+ + Octadecanoyl-ACP (n-C18:0ACP)  (chloroplast)
   Genes: KAL6752563.1

15. enoyl-[acyl-carrier-protein] reductase (NADH) ((11Z)-n-C18:1), EC 1.3.1.9
   H+ + NADH + trans-3-cis-11-vacceoyl-[acyl-carrier protein] => NAD+ + cis-octadec-11-enoyl-[acyl-carrier protein] ((11Z)-n-C18:1)  (chloroplast)
   Genes: KAL6752563.1

16. enoyl-[acyl-carrier-protein] reductase (NADH) (n-C4:0), EC 2.3.1.-
   But-2-enoyl-[acyl-carrier protein] + H+ + NADH => Butyryl-ACP (n-C4:0ACP) + NAD+  (chloroplast)
   Genes: KAL6752563.1

17. enoyl-[acyl-carrier-protein] reductase (NADH) (n-C6:0), EC 2.3.1.-
   H+ + NADH + trans-Hex-2-enoyl-[acyl-carrier protein] => Hexanoyl-ACP (n-C6:0ACP) + NAD+  (chloroplast)
   Genes: KAL6752563.1

18. enoyl-[acyl-carrier-protein] reductase (NADH) (n-C8:0), EC 2.3.1.-
   H+ + NADH + trans-Oct-2-enoyl-[acyl-carrier protein] => NAD+ + Octanoyl-ACP (n-C8:0ACP)  (chloroplast)
   Genes: KAL6752563.1

19. acetyl-CoA carboxylase (biotin-dependent), EC 6.4.1.2
   Acetyl-CoA + Carboxybiotin-carboxyl-carrier protein <=> Holo-[carboxylase] + Malonyl-CoA  (chloroplast)
   Genes: KAL6748521.1

20. biotin carboxylase, EC 6.3.4.14, 6.4.1.1
   ATP + Holo-[carboxylase] + Bicarbonate => ADP + Carboxybiotin-carboxyl-carrier protein + Phosphate  (chloroplast)
   Genes: KAL6764482.1

21. malonyl-CoA:[acyl-carrier-protein] S-malonyltransferase, EC 2.3.1.-, 2.3.1.0, 2.3.1.39
   acyl carrier protein + Malonyl-CoA <=> CoA + Malonyl-[acyl-carrier protein]  (chloroplast)
   Genes: KAL6759079.1

Genes: KAL6755339.1, KAL6748521.1, KAL6764482.1, KAL6752563.1, KAL6759079.1

Subsystem: G_Fatty acid biosynthesis